Atrazine degradation in Hyphomonas neptunium (strain ATCC 15444)
Subsystem of Path2Models BMID000000141959, a genome-scale metabolic model of Hyphomonas neptunium (strain ATCC 15444). It holds 1 reaction and 4 genes.
The model assigns no subsystems; reactions are grouped by the KEGG pathway of their KEGG reaction, so a group may be only a fragment of its pathway. Arrows are two-way because the pipeline did not curate directions.

- 3 H(+) + urea-1-carboxylate + H2O ⇌ 2 CO(2) + 2 NH4(+) in the intracellular. urea-1-carboxylate amidohydrolase (EC 3.5.1.54), encoded by HNE_2123 or HNE_2124 or MetaCyc_GI69_2124_MONOMER or MetaCyc_GI69_2125_MONOMER. KEGG R00005.